One subsystem of SRR9220105.asm1 (Gibbons-Lab/2021_microbiome_course_data), a genome-scale metabolic model of an organism or community that the file does not name: 5 reactions and 4 genes.
The model file names no subsystems; reactions are grouped by the subsystem or pathway that their identifiers have in BiGG, VMH, KEGG or MetaCyc, so a group may be only a fragment of its pathway.

1. Galactose-6-phosphate isomerase
   D-Galactose 6-phosphate <=> D-Tagatose 6-phosphate  (cytosol)
   Genes: k141_334_10

2. CT6PT
   CTP + D-Tagatose 6-phosphate => CDP + H+ + D-Tagatose 1,6-biphosphate  (cytosol)
   Genes: k141_459_66

3. IT6PT
   ITP + D-Tagatose 6-phosphate => H+ + IDP + D-Tagatose 1,6-biphosphate  (cytosol)
   Genes: k141_56_149

4. UT6PT
   D-Tagatose 6-phosphate + UTP => H+ + D-Tagatose 1,6-biphosphate + UDP  (cytosol)
   Genes: k141_459_66

5. Galactose 1 phosphate uridylyltransferase, EC 2.7.7.10, 2.7.7.64
   Alpha-D-Galactose 1-phosphate + H+ + UTP <=> Diphosphate + UDPgalactose  (cytosol)
   Genes: k141_5_348

Subsystem: Galactose metabolism